One subsystem of 1249656.3 (emmamglass/PATHGENN), a genome-scale metabolic model of Ehrlichia chaffeensis str. Wakulla: 12 reactions and 13 genes.
The model file names no subsystems; reactions are grouped by the subsystem or pathway that their identifiers have in BiGG, VMH, KEGG or MetaCyc, so a group may be only a fragment of its pathway.
Identifiers like hgn:E6W36_08880 are KEGG genes, often of other species, which seem to stand in for this genome's matching genes.

- 2-Oxosuccinamate + H2O <-> Oxaloacetate + NH3 in the cytosol. 2-Oxosuccinamate amidohydrolase (EC 3.5.1.-, 3.5.1.3), encoded by hgn:E6W36_08880.
- 2-Oxoglutarate + L-Aspartate <-> L-Glutamate + Oxaloacetate in the cytosol. 2-oxoglutarate-glutamate aminotransferase (EC 2.6.1.1), encoded by echw:ECHWAK_0400.
- H2O + NAD + L-Glutamate <-> NADH + NH3 + 2-Oxoglutarate + H+ in the cytosol. L-Glutamate:NAD+ oxidoreductase (deaminating) (EC 1.4.1.2, 1.4.1.3, 1.4.1.4), encoded by ech:ECH_0771.
- 2-Oxoglutaramate + H2O <-> NH3 + 2-Oxoglutarate in the cytosol. 2-Oxoglutaramate amidohydrolase (EC 3.5.1.-, 3.5.1.111, 3.5.1.3), encoded by hgn:E6W36_08880.
- NADP + 2 L-Glutamate <-> NADPH + 2-Oxoglutarate + L-Glutamine + H+ in the cytosol. GOGAT (EC 1.4.1.13), encoded by dori:FH5T_11755 or cex:CSE_04160.
- H2O + NADP + L-Glutamate <-> NADPH + NH3 + 2-Oxoglutarate + H+ in the cytosol. Glutamate Dehydrogenase 2 (EC 1.4.1.3, 1.4.1.4), encoded by dori:FH5T_11755 or cex:CSE_04160.
- H2O + L-Glutamine -> NH3 + L-Glutamate in the cytosol. GLUN (EC 3.5.1.2, 3.5.1.38, 6.3.5.4), encoded by haxi:HAALTHF_04080n or echa:ECHHL_0438 or echw:ECHWAK_0732.
- ATP + NH3 + L-Glutamate -> ADP + Phosphate + L-Glutamine + H+ in the cytosol. Glutamate-Ammonia Ligase (EC 6.3.1.2), encoded by ech:ECH_0089 or echw:ECHWAK_0176.
- 2 H2O + NADP + 1-Pyrroline-5-carboxylate <-> NADPH + L-Glutamate + H+ in the cytosol. (S)-1-Pyrroline-5-Carboxylate:Nadp+ Oxidoreductase (EC 1.5.1.12), encoded by ech:ECH_0667.
- 2 H2O + NAD + 1-Pyrroline-5-carboxylate <-> NADH + L-Glutamate + H+ in the cytosol. 1-Pyrroline-5-Carboxylate Dehydrogenase (EC 1.5.1.12), encoded by ech:ECH_0667.
- Citrulline + ATP + L-Aspartate -> L-Argininosuccinate + PPi + AMP + 2 H+ in the cytosol. ARGSS (EC 6.3.4.5), encoded by ech:ECH_0680.
- L-Argininosuccinate <-> L-Arginine + Fumarate in the cytosol. 2-(Nomega-L-arginino)succinate arginine-lyase (fumarate-forming) (EC 4.3.2.1), encoded by ech:ECH_0937.

Subsystem: Alanine, aspartate and glutamate metabolism